A KEGG organism pathway
Organism: Salmonella enterica subsp. enterica serovar Javiana (Prokaryotes > Bacteria > Enterobacteria > Salmonella)
Genes are placed on KEGG's reference pathway by orthology. The organism may not use every step.

Genes
rnc (CFSAN001992_20635): ribonuclease III [K03685; EC 3.1.26.3]
CFSAN001992_12110: oligoribonuclease [K13288; EC 3.1.-.-]

Name of this pathway: Ribosome biogenesis in eukaryotes - Salmonella enterica subsp. enterica serovar Javiana
KEGG pathway senj03008
Class: Genetic Information Processing > Translation

Ribosomes are the cellular factories responsible for making proteins. In eukaryotes, ribosome biogenesis involves the production and correct assembly of four rRNAs and about 80 ribosomal proteins. It requires hundreds of factors not present in the mature particle. In the absence of these proteins, ribosome biogenesis is stalled and cell growth is terminated even under optimal growth conditions. The primary pre-rRNA transcript is assembled into the 90S pre-ribosome, which contains both 40S and 60S assembly factors. Within this complex, the pre-rRNA is cleaved. pre-60S ribosomes are subjected to several sequential processing steps in the nucleoplasm involving numerous assembly intermediates before it is exported to the cytoplasm and matured into the 60S ribosomal subunit. The pre-40S ribosome is matured to the small ribosomal subunit in the cytoplasm by cleavage.
